A KEGG organism pathway
Organism: Streptococcus pneumoniae TIGR4 (virulent serotype 4) (Prokaryotes > Bacteria > Bacilli > Streptococcus)
Derived from the reference map by orthology, which does not show that the pathway is active here.

## Reaction sequence 1
1) Pyruvate => (S)-2-Acetolactate. (S)-2-Acetolactate + CO2 <=> 2 Pyruvate (R00226, EC 2.2.1.6). Catalysed by acetolactate synthase I/II/III large subunit: ilvB (SP_0445); acetolactate synthase I/III small subunit: ilvN (SP_0446).
2) (S)-2-Acetolactate <=> 3-Hydroxy-3-methyl-2-oxobutanoic acid (R05071, EC 1.1.1.86). Catalysed by ketol-acid reductoisomerase: ilvC (SP_0447).
3) 3-Hydroxy-3-methyl-2-oxobutanoic acid => (R)-2,3-Dihydroxy-3-methylbutanoate. (R)-2,3-Dihydroxy-3-methylbutanoate + NADP+ <=> 3-Hydroxy-3-methyl-2-oxobutanoic acid + NADPH + H+ (R04440, EC 1.1.1.86). Catalysed by ketol-acid reductoisomerase: ilvC.
* Alternative to steps 2-3: (S)-2-Acetolactate => (R)-2,3-Dihydroxy-3-methylbutanoate. (R)-2,3-Dihydroxy-3-methylbutanoate + NADP+ <=> (S)-2-Acetolactate + NADPH + H+ (R04439, EC 1.1.1.86). Catalysed by ketol-acid reductoisomerase: ilvC.
4) (R)-2,3-Dihydroxy-3-methylbutanoate => 3-Methyl-2-oxobutanoic acid. (R)-2,3-Dihydroxy-3-methylbutanoate <=> 3-Methyl-2-oxobutanoic acid + H2O (R04441, EC 4.2.1.9). Catalysed by dihydroxy-acid dehydratase: ilvD (SP_2126).
5) 3-Methyl-2-oxobutanoic acid <=> L-Valine. L-Valine + 2-Oxoglutarate <=> 3-Methyl-2-oxobutanoic acid + L-Glutamate (R01214, EC 2.6.1.42). Catalysed by branched-chain amino acid aminotransferase: ilvE (SP_0856).
6) New starting compound: 2-Oxobutanoate => (S)-2-Aceto-2-hydroxybutanoate. Pyruvate + 2-Oxobutanoate <=> (S)-2-Aceto-2-hydroxybutanoate + CO2 (R08648, EC 2.2.1.6). Catalysed by acetolactate synthase I/II/III large subunit: ilvB; acetolactate synthase I/III small subunit: ilvN.
7) (S)-2-Aceto-2-hydroxybutanoate <=> (R)-3-Hydroxy-3-methyl-2-oxopentanoate (R05069, EC 1.1.1.86). Catalysed by ketol-acid reductoisomerase: ilvC.
8) (R)-3-Hydroxy-3-methyl-2-oxopentanoate => (R)-2,3-Dihydroxy-3-methylpentanoate. (R)-2,3-Dihydroxy-3-methylpentanoate + NADP+ <=> (R)-3-Hydroxy-3-methyl-2-oxopentanoate + NADPH + H+ (R05068, EC 1.1.1.86). Catalysed by ketol-acid reductoisomerase: ilvC.
9) (R)-2,3-Dihydroxy-3-methylpentanoate => (S)-3-Methyl-2-oxopentanoic acid. (R)-2,3-Dihydroxy-3-methylpentanoate <=> (S)-3-Methyl-2-oxopentanoic acid + H2O (R05070, EC 4.2.1.9). Catalysed by dihydroxy-acid dehydratase: ilvD.
10) (S)-3-Methyl-2-oxopentanoic acid <=> L-Isoleucine. L-Isoleucine + 2-Oxoglutarate <=> (S)-3-Methyl-2-oxopentanoic acid + L-Glutamate (R02199, EC 2.6.1.42). Catalysed by branched-chain amino acid aminotransferase: ilvE.

## Further reactions
* (R)-2-Methylmalate => 2-Methylmaleate. (R)-2-Methylmalate <=> 2-Methylmaleate + H2O (R03896, EC 4.2.1.35). Catalysed by 3-isopropylmalate/(R)-2-methylmalate dehydratase small subunit: SP_1255.
* 2-Methylmaleate => D-erythro-3-Methylmalate. 2-Methylmaleate + H2O <=> D-erythro-3-Methylmalate (R03898, EC 4.2.1.35). Catalysed by 3-isopropylmalate/(R)-2-methylmalate dehydratase small subunit: SP_1255.
* 3-Methyl-2-oxobutanoic acid + Acetyl-CoA => alpha-Isopropylmalate. alpha-Isopropylmalate + CoA <=> Acetyl-CoA + 3-Methyl-2-oxobutanoic acid + H2O (R01213, EC 2.3.3.13). Catalysed by 2-isopropylmalate synthase: SP_1258.
* alpha-Isopropylmalate => 2-Isopropylmaleate. alpha-Isopropylmalate <=> 2-Isopropylmaleate + H2O (R03968, EC 4.2.1.33). Catalysed by 3-isopropylmalate/(R)-2-methylmalate dehydratase small subunit: SP_1255.
* 2-Isopropylmaleate => (2R,3S)-3-Isopropylmalate. (2R,3S)-3-Isopropylmalate <=> 2-Isopropylmaleate + H2O (R04001, EC 4.2.1.33). Catalysed by 3-isopropylmalate/(R)-2-methylmalate dehydratase small subunit: SP_1255.
* L-Aspartate => 4-Phospho-L-aspartate. ATP + L-Aspartate <=> ADP + 4-Phospho-L-aspartate (R00480, EC 2.7.2.4). Catalysed by aspartate kinase: SP_0413.
* 4-Phospho-L-aspartate => L-Aspartate 4-semialdehyde. L-Aspartate 4-semialdehyde + Orthophosphate + NADP+ <=> 4-Phospho-L-aspartate + NADPH + H+ (R02291, EC 1.2.1.11). Catalysed by aspartate-semialdehyde dehydrogenase: asd (SP_1013).
* 2-Oxoglutarate <=> L-Glutamate. L-Alanine + 2-Oxoglutarate <=> Pyruvate + L-Glutamate (R00258, EC 2.6.1.2). Catalysed by alanine-synthesizing transaminase: SP_1994.
* 2-Oxoglutarate => Succinyl-CoA. 2-Oxoglutarate + CoA + NAD+ <=> Succinyl-CoA + CO2 + NADH + H+ (R08549, EC 1.2.1.105). Catalysed by dihydrolipoyl dehydrogenase: SP_1161.
* 2-Oxoadipate => Glutaryl-CoA. 2-Oxoadipate + CoA + NAD+ <=> Glutaryl-CoA + CO2 + NADH + H+ (R01933, EC 1.2.1.-). Catalysed by dihydrolipoyl dehydrogenase: SP_1161.
* Pyruvate => Acetyl-CoA. Pyruvate + CoA + NAD+ <=> Acetyl-CoA + CO2 + NADH + H+ (R00209, EC 1.2.1.104). Catalysed by pyruvate dehydrogenase E1 component subunit alpha: SP_1164; pyruvate dehydrogenase E1 component subunit beta: SP_1163; dihydrolipoyl dehydrogenase: SP_1161; pyruvate dehydrogenase E2 component (dihydrolipoyllysine-residue acetyltransferase): SP_1162.
* (S)-2-Acetolactate => (R)-Acetoin. (S)-2-Acetolactate <=> (R)-Acetoin + CO2 (R02948, EC 4.1.1.5). Catalysed by acetolactate decarboxylase: aldB (SP_1392).
* 3-Methyl-2-oxobutanoic acid => 2-Methylpropanoyl-CoA. 3-Methyl-2-oxobutanoic acid + CoA + NAD+ <=> 2-Methylpropanoyl-CoA + CO2 + NADH + H+ (R01210, EC 1.2.1.25). Catalysed by dihydrolipoyl dehydrogenase: SP_1161.
* 2-Oxobutanoate <=> (S)-2-Aminobutanoate. (S)-2-Aminobutanoate + 2-Oxoglutarate <=> 2-Oxobutanoate + L-Glutamate (R10991, EC 2.6.1.42). Catalysed by branched-chain amino acid aminotransferase: ilvE.
* (S)-3-Methyl-2-oxopentanoic acid => (S)-2-Methylbutanoyl-CoA. (S)-3-Methyl-2-oxopentanoic acid + CoA + NAD+ <=> (S)-2-Methylbutanoyl-CoA + CO2 + NADH + H+ (R03171, EC 1.2.1.25). Catalysed by dihydrolipoyl dehydrogenase: SP_1161.
* alpha-Isopropylmalate => (2R,3S)-3-Isopropylmalate. (2R,3S)-3-Isopropylmalate <=> alpha-Isopropylmalate (R10170, EC 4.2.1.33). Catalysed by 3-isopropylmalate/(R)-2-methylmalate dehydratase small subunit: SP_1255.
* 4-Methyl-2-oxopentanoate <=> L-Leucine. L-Leucine + 2-Oxoglutarate <=> 4-Methyl-2-oxopentanoate + L-Glutamate (R01090, EC 2.6.1.42). Catalysed by branched-chain amino acid aminotransferase: ilvE.
* 4-Methyl-2-oxopentanoate => 3-Methylbutanoyl-CoA. 4-Methyl-2-oxopentanoate + CoA + NAD+ <=> 3-Methylbutanoyl-CoA + CO2 + NADH + H+ (R01651, EC 1.2.1.25). Catalysed by dihydrolipoyl dehydrogenase: SP_1161.
* Links 2-Oxo-5-methylthiopentanoic acid and Homomethionine. 2-Oxo-5-methylthiopentanoic acid + L-Amino acid <=> Homomethionine + 2-Oxo acid (R08622, EC 2.6.1.-). Catalysed by branched-chain amino acid aminotransferase: ilvE.
* Links 2-Oxo-6-methylthiohexanoic acid and Dihomomethionine. 2-Oxo-6-methylthiohexanoic acid + L-Amino acid <=> Dihomomethionine + 2-Oxo acid (R08626, EC 2.6.1.-). Catalysed by branched-chain amino acid aminotransferase: ilvE.

The pathway described above: 2-Oxocarboxylic acid metabolism - Streptococcus pneumoniae TIGR4 (virulent serotype 4)
KEGG pathway spn01210
Class: Pathway map

2-Oxocarboxylic acids, also called 2-oxo acids and alpha-keto acids, are the most elementary set of metabolites that includes pyruvate (2-oxopropanoate), 2-oxobutanoate, oxaloacetate (2-oxosuccinate) and 2-oxoglutarate. This diagram illustrates the architecture of chain extension and modification reaction modules for 2-oxocarboxylic acids. The chain extension module RM001 is a tricarboxylic pathway where acetyl-CoA derived carbon is used to extend the chain length by one. The chain modification modules RM002 (including RM032) and RM033, together with a reductive amination step (RC00006 or RC00036), generate basic and branched-chain amino acids, respectively. The modification module RM030 is used in the biosynthesis of glucosinolates, a class of plant secondary metabolites, for conversion to oxime followed by addition of thio-glucose moiety. Furthermore, the chain extension from 2-oxoadipate to 2-oxosuberate is followed by coenzyme B biosynthesis in methonogenic archaea.

## Modules complete in this genome
* Valine/isoleucine biosynthesis, pyruvate => valine / 2-oxobutanoate => isoleucine (M00019)
* Pyruvate oxidation, pyruvate => acetyl-CoA (M00307)
